# Glycolysis / Gluconeogenesis - Campylobacter coli CVM N29710
KEGG pathway ccc00010
Organism: Campylobacter coli CVM N29710 (Prokaryotes > Bacteria > Campylobacterota > Campylobacter)
The steps and any description are KEGG's general ones. This genome's genes are matched to them by orthology.
Class: Metabolism > Carbohydrate metabolism

[Gluconeogenesis, oxaloacetate => fructose-6P (module M00003, complete in this genome)]
Step 1: Oxaloacetate => Phosphoenolpyruvate. ATP + Oxaloacetate <=> ADP + Phosphoenolpyruvate + CO2 (R00341, EC 4.1.1.49). Catalysed by phosphoenolpyruvate carboxykinase (ATP): G157_04130.
Step 2: Phosphoenolpyruvate <=> 2-Phospho-D-glycerate. 2-Phospho-D-glycerate <=> Phosphoenolpyruvate + H2O (R00658, EC 4.2.1.11). Catalysed by enolase 1/2/3: eno (G157_08235).
Step 3: 2-Phospho-D-glycerate <=> 3-Phospho-D-glycerate (R01518, EC 5.4.2.12). Catalysed by 2,3-bisphosphoglycerate-independent phosphoglycerate mutase: G157_06475.
Step 4: 3-Phospho-D-glycerate <=> 3-Phospho-D-glyceroyl phosphate. ATP + 3-Phospho-D-glycerate <=> ADP + 3-Phospho-D-glyceroyl phosphate (R01512, EC 2.7.2.3). Catalysed by phosphoglycerate kinase: pgk (G157_01835).
Step 5: 3-Phospho-D-glyceroyl phosphate <=> D-Glyceraldehyde 3-phosphate. Reaction R01061 or R01063. No gene is listed for this step.
Step 6: D-Glyceraldehyde 3-phosphate <=> Glycerone phosphate (R01015, EC 5.3.1.1). Catalysed by triosephosphate isomerase (TIM): tpiA (G157_01840).
Step 7: Glycerone phosphate + D-Glyceraldehyde 3-phosphate <=> D-Fructose 1,6-bisphosphate. D-Fructose 1,6-bisphosphate <=> Glycerone phosphate + D-Glyceraldehyde 3-phosphate (R01068, EC 4.1.2.13). Catalysed by fructose-bisphosphate aldolase, class II: G157_02530.
Step 8: D-Fructose 1,6-bisphosphate => D-Fructose 6-phosphate. D-Fructose 1,6-bisphosphate + H2O <=> D-Fructose 6-phosphate + Orthophosphate (R00762, EC 3.1.3.11). Catalysed by fructose-1,6-bisphosphatase I: G157_04715.

[Glycolysis (Embden-Meyerhof pathway), glucose => pyruvate (module M00001, partly present)]
Step 1: alpha-D-Glucose => alpha-D-Glucose 6-phosphate. Reaction R01786 or R02189 or R09085. No gene is listed for this step.
Step 2: alpha-D-Glucose 6-phosphate <=> D-Fructose 6-phosphate (R13199, EC 5.3.1.9). Catalysed by glucose-6-phosphate isomerase: G157_01220.
Step 3: D-Fructose 6-phosphate => D-Fructose 1,6-bisphosphate. Reaction R00756 or R05805. No gene is listed for this step.
Step 4: D-Fructose 1,6-bisphosphate <=> Glycerone phosphate + D-Glyceraldehyde 3-phosphate. Reaction R01068 (G157_02530), as in step 7 of module M00003.
Step 5: Glycerone phosphate <=> D-Glyceraldehyde 3-phosphate. Reaction R01015 (tpiA), as in step 6 of module M00003.
Step 6: D-Glyceraldehyde 3-phosphate <=> 3-Phospho-D-glyceroyl phosphate. Reaction R01061 or R01063. No gene is listed for this step.
Step 7: 3-Phospho-D-glyceroyl phosphate <=> 3-Phospho-D-glycerate. Reaction R01512 (pgk), as in step 4 of module M00003.
Step 8: 3-Phospho-D-glycerate <=> 2-Phospho-D-glycerate. Reaction R01518 (G157_06475), as in step 3 of module M00003.
Step 9: 2-Phospho-D-glycerate <=> Phosphoenolpyruvate. Reaction R00658 (eno), as in step 2 of module M00003.
Step 10: Phosphoenolpyruvate => Pyruvate. ATP + Pyruvate <=> ADP + Phosphoenolpyruvate (R00200, EC 2.7.1.40). Catalysed by pyruvate kinase: G157_06680.

[Further reactions]
- Pyruvate <=> Acetyl-CoA. 2 Reduced ferredoxin + Acetyl-CoA + CO2 + 2 H+ <=> 2 Oxidized ferredoxin + Pyruvate + CoA (R01196, EC 1.2.7.1, 1.2.7.11). Catalysed by 2-oxoglutarate/2-oxoacid ferredoxin oxidoreductase subunit alpha: oorA (G157_05985); 2-oxoglutarate/2-oxoacid ferredoxin oxidoreductase subunit beta: oorB (G157_05980); pyruvate-ferredoxin/flavodoxin oxidoreductase: G157_01510.
- alpha-D-Glucose 6-phosphate <=> beta-D-Glucose 6-phosphate (R02739, EC 5.3.1.9). Catalysed by glucose-6-phosphate isomerase: G157_01220.
- alpha-D-Glucose 6-phosphate <=> beta-D-Fructose 6-phosphate (R02740, EC 5.3.1.9). Catalysed by glucose-6-phosphate isomerase: G157_01220.
- Acetate => Acetyl-CoA. ATP + Acetate + CoA <=> AMP + Diphosphate + Acetyl-CoA (R00235, EC 6.2.1.1). Catalysed by acetyl-CoA synthetase: G157_01210.
- (S)-Lactate <=> Pyruvate. (S)-Lactate + NAD+ <=> Pyruvate + NADH + H+ (R00703, EC 1.1.1.27). Catalysed by L-lactate dehydrogenase: G157_03095.
- Ethanol <=> Acetaldehyde. Ethanol + NADP+ <=> Acetaldehyde + NADPH + H+ (R00746, EC 1.1.1.2). Catalysed by alcohol dehydrogenase (NADP+): G157_01145.
- D-Glucose 1-phosphate <=> alpha-D-Glucose 6-phosphate (R00959, EC 5.4.2.2). Catalysed by phosphomannomutase / phosphoglucomutase: G157_01810.

[Other genes on the map]
- G157_01830: glyceraldehyde 3-phosphate dehydrogenase

[Modules complete in this genome]
- Glycolysis, core module involving three-carbon compounds (M00002)
- Gluconeogenesis, oxaloacetate => fructose-6P (M00003)
- Pyruvate oxidation, pyruvate => acetyl-CoA (M00307)
